A KEGG organism pathway
Organism: Gimesia alba (Prokaryotes > Bacteria > Planctomycetota > Gimesia)
Derived from the reference map by orthology, which does not show that the pathway is active here.
Only part of this genome's gene assignments is listed here.

Reaction sequence 1
1. beta-D-Glucose 6-phosphate <=> D-Glucono-1,5-lactone 6-phosphate. beta-D-Glucose 6-phosphate + NADP+ <=> D-Glucono-1,5-lactone 6-phosphate + NADPH + H+ (R02736, EC 1.1.1.363, 1.1.1.49). Catalysed by glucose-6-phosphate 1-dehydrogenase: zwf (Pan241w_51720). Alternatively: beta-D-Glucose 6-phosphate + NAD+ <=> D-Glucono-1,5-lactone 6-phosphate + NADH + H+ (R10907, EC 1.1.1.363). Catalysed by glucose-6-phosphate 1-dehydrogenase: zwf.
2. D-Glucono-1,5-lactone 6-phosphate <=> 6-Phospho-D-gluconate. D-Glucono-1,5-lactone 6-phosphate + H2O <=> 6-Phospho-D-gluconate (R02035, EC 3.1.1.31). Catalysed by 6-phosphogluconolactonase: pgl_1 (Pan241w_23680), pgl_2 (Pan241w_32160), pgl_3 (Pan241w_33760), pgl_4 (Pan241w_46870).
3. 6-Phospho-D-gluconate <=> D-Ribulose 5-phosphate. 6-Phospho-D-gluconate + NADP+ <=> D-Ribulose 5-phosphate + CO2 + NADPH + H+ (R01528, EC 1.1.1.44). Catalysed by 6-phosphogluconate dehydrogenase: gndA (Pan241w_23600). Alternatively: 6-Phospho-D-gluconate + NAD+ <=> D-Ribulose 5-phosphate + CO2 + NADH + H+ (R10221, EC 1.1.1.343). Catalysed by 6-phosphogluconate dehydrogenase: gndA.
4. D-Ribulose 5-phosphate <=> D-Xylulose 5-phosphate (R01529, EC 5.1.3.1). Catalysed by ribulose-phosphate 3-epimerase: rpe (Pan241w_25710).
5. From the product of step 3: D-Ribulose 5-phosphate <=> D-Ribose 5-phosphate. D-Ribose 5-phosphate <=> D-Ribulose 5-phosphate (R01056, EC 5.3.1.6). Catalysed by ribose 5-phosphate isomerase B: ywlF_1 (Pan241w_08080), ywlF_2 (Pan241w_13040).
6. D-Ribose 5-phosphate + D-Xylulose 5-phosphate <=> Sedoheptulose 7-phosphate + D-Glyceraldehyde 3-phosphate. Sedoheptulose 7-phosphate + D-Glyceraldehyde 3-phosphate <=> D-Ribose 5-phosphate + D-Xylulose 5-phosphate (R01641, EC 2.2.1.1). Catalysed by transketolase: tktA (Pan241w_52110), dxs_2 (Pan241w_52120).
7. Sedoheptulose 7-phosphate + D-Glyceraldehyde 3-phosphate <=> D-Erythrose 4-phosphate + D-Fructose 6-phosphate (R08575, EC 2.2.1.2). Catalysed by transaldolase: tal_1 (Pan241w_24200).
8. D-Erythrose 4-phosphate + D-Xylulose 5-phosphate <=> D-Fructose 6-phosphate + D-Glyceraldehyde 3-phosphate. D-Fructose 6-phosphate + D-Glyceraldehyde 3-phosphate <=> D-Erythrose 4-phosphate + D-Xylulose 5-phosphate (R01067, EC 2.2.1.1). Catalysed by transketolase: tktA, dxs_2.
9. D-Fructose 6-phosphate <=> alpha-D-Glucose 6-phosphate. alpha-D-Glucose 6-phosphate <=> D-Fructose 6-phosphate (R13199, EC 5.3.1.9). Catalysed by glucose-6-phosphate isomerase: pgi (Pan241w_03260).
10. alpha-D-Glucose 6-phosphate <=> beta-D-Glucose 6-phosphate (R02739, EC 5.3.1.9). Catalysed by glucose-6-phosphate isomerase: pgi.

Reaction sequence 2
1. L-Aspartate <=> 4-Phospho-L-aspartate. ATP + L-Aspartate <=> ADP + 4-Phospho-L-aspartate (R00480, EC 2.7.2.4). Catalysed by aspartate kinase: lysC (Pan241w_25010).
2. 4-Phospho-L-aspartate <=> L-Aspartate 4-semialdehyde. L-Aspartate 4-semialdehyde + Orthophosphate + NADP+ <=> 4-Phospho-L-aspartate + NADPH + H+ (R02291, EC 1.2.1.11). Catalysed by aspartate-semialdehyde dehydrogenase: asd2 (Pan241w_23170).
3. L-Aspartate 4-semialdehyde <=> L-2,4-Diaminobutanoate. L-Glutamate + L-Aspartate 4-semialdehyde <=> 2-Oxoglutarate + L-2,4-Diaminobutanoate (R06977, EC 2.6.1.76). Catalysed by diaminobutyrate-2-oxoglutarate transaminase: ectB (Pan241w_45840).
4. L-2,4-Diaminobutanoate <=> N(gamma)-Acetyldiaminobutyrate. L-2,4-Diaminobutanoate + Acetyl-CoA <=> N(gamma)-Acetyldiaminobutyrate + CoA (R06978, EC 2.3.1.178). Catalysed by L-2,4-diaminobutyric acid acetyltransferase: ectA (Pan241w_45830).
5. N(gamma)-Acetyldiaminobutyrate <=> Ectoine. N(gamma)-Acetyldiaminobutyrate <=> H2O + Ectoine (R06979, EC 4.2.1.108). Catalysed by L-ectoine synthase: ectC (Pan241w_45850).

Reaction sequence 3
1. Sulfate <=> Adenylyl sulfate. ATP + Sulfate <=> Diphosphate + Adenylyl sulfate (R00529, EC 2.7.7.4). Catalysed by sulfate adenylyltransferase: sat (Pan241w_33910).
2. Adenylyl sulfate <=> 3'-Phosphoadenylyl sulfate. ATP + Adenylyl sulfate <=> ADP + 3'-Phosphoadenylyl sulfate (R00509, EC 2.7.1.25). Catalysed by adenylylsulfate kinase: cysC (Pan241w_46610).
3. 3'-Phosphoadenylyl sulfate <=> Sulfite. Thioredoxin + 3'-Phosphoadenylyl sulfate <=> Thioredoxin disulfide + Sulfite + Adenosine 3',5'-bisphosphate (R02021, EC 1.8.4.8). Catalysed by phosphoadenosine phosphosulfate reductase: cysH (Pan241w_40730).
4. Sulfite <=> Hydrogen sulfide. Hydrogen sulfide + 6 Oxidized ferredoxin + 3 H2O <=> Sulfite + 6 Reduced ferredoxin + 6 H+ (R00859, EC 1.8.7.1). Catalysed by sulfite reductase (ferredoxin): sir (Pan241w_40590).

Reaction sequence 4
1. Acetyl-CoA <=> Acetyl phosphate. Acetyl-CoA + Orthophosphate <=> CoA + Acetyl phosphate (R00230, EC 2.3.1.8). Catalysed by putative phosphotransacetylase: pduL (Pan241w_50030).
2. Acetyl phosphate <=> Acetate. ATP + Acetate <=> ADP + Acetyl phosphate (R00315, EC 2.7.2.1). Catalysed by acetate kinase: ackA (Pan241w_50060).

Reaction sequence 5 (genes listed for only part of it)
1. Acetyl-CoA <=> Pyruvate. 2 Reduced ferredoxin + Acetyl-CoA + CO2 + 2 H+ <=> 2 Oxidized ferredoxin + Pyruvate + CoA (R01196, EC 1.2.7.11). Catalysed by 2-oxoglutarate/2-oxoacid ferredoxin oxidoreductase subunit alpha: korA (Pan241w_52040); 2-oxoglutarate/2-oxoacid ferredoxin oxidoreductase subunit beta: korB (Pan241w_52050).
2. Pyruvate <=> Phosphoenolpyruvate. ATP + Pyruvate + H2O <=> AMP + Phosphoenolpyruvate + Orthophosphate (R00199, EC 2.7.9.2). Catalysed by pyruvate, water dikinase: ppsA_2 (Pan241w_39170). Alternatively: ATP + Pyruvate + Orthophosphate <=> AMP + Phosphoenolpyruvate + Diphosphate (R00206, EC 2.7.9.1). Catalysed by pyruvate, orthophosphate dikinase: ppdK (Pan241w_12560).
3. Phosphoenolpyruvate <=> Oxaloacetate. Reaction R00345.
Alternative to steps 2-3: Pyruvate <=> Oxaloacetate. ATP + Pyruvate + HCO3- <=> ADP + Orthophosphate + Oxaloacetate (R00344, EC 6.4.1.1). Catalysed by pyruvate carboxylase: cfiB (Pan241w_46660).
4. Oxaloacetate <=> (S)-Malate. (S)-Malate + NAD+ <=> Oxaloacetate + NADH + H+ (R00342, EC 1.1.1.37). Catalysed by malate dehydrogenase: mdh (Pan241w_35330).
5. (S)-Malate <=> Fumarate. (S)-Malate <=> Fumarate + H2O (R01082, EC 4.2.1.2). Catalysed by fumarate hydratase, class II: fumC (Pan241w_02350).
6. Fumarate <=> Succinate. Quinone + Succinate <=> Hydroquinone + Fumarate (R02164, EC 1.3.5.1). Catalysed by succinate dehydrogenase flavoprotein subunit: frdA (Pan241w_13770); succinate dehydrogenase iron-sulfur subunit: frdB (Pan241w_13780).
7. Succinate <=> Succinyl-CoA. ATP + Succinate + CoA <=> ADP + Orthophosphate + Succinyl-CoA (R00405, EC 6.2.1.5). Catalysed by succinyl-CoA synthetase alpha subunit: sucD_2 (Pan241w_14440); succinyl-CoA synthetase beta subunit: sucC (Pan241w_14430).
8. Succinyl-CoA <=> 2-Oxoglutarate. 2 Reduced ferredoxin + Succinyl-CoA + CO2 + 2 H+ <=> 2 Oxidized ferredoxin + 2-Oxoglutarate + CoA (R01197, EC 1.2.7.11, 1.2.7.3). Catalysed by 2-oxoglutarate/2-oxoacid ferredoxin oxidoreductase subunit alpha: korA; 2-oxoglutarate/2-oxoacid ferredoxin oxidoreductase subunit beta: korB.
9. 2-Oxoglutarate <=> Isocitrate. Reaction R00267.
10. Isocitrate <=> cis-Aconitate. Isocitrate <=> cis-Aconitate + H2O (R01900, EC 4.2.1.3). Catalysed by aconitate hydratase A / 2-methylisocitrate dehydratase: acn (Pan241w_13210).
11. cis-Aconitate <=> Citrate. Citrate <=> cis-Aconitate + H2O (R01325, EC 4.2.1.3). Catalysed by aconitate hydratase A / 2-methylisocitrate dehydratase: acn.
12. Citrate <=> (3S)-Citryl-CoA. Reaction R01322.
13. (3S)-Citryl-CoA <=> Oxaloacetate + Acetyl-CoA. Reaction R00354.

Reaction sequence 6 (genes listed for only part of it)
1. CO2 + D-Ribulose 1,5-bisphosphate <=> 3-Phospho-D-glycerate. Reaction R00024.
2. 3-Phospho-D-glycerate <=> 3-Phospho-D-glyceroyl phosphate. ATP + 3-Phospho-D-glycerate <=> ADP + 3-Phospho-D-glyceroyl phosphate (R01512, EC 2.7.2.3). Catalysed by phosphoglycerate kinase: pgk (Pan241w_05540).
3. 3-Phospho-D-glyceroyl phosphate <=> D-Glyceraldehyde 3-phosphate. D-Glyceraldehyde 3-phosphate + Orthophosphate + NAD+ <=> 3-Phospho-D-glyceroyl phosphate + NADH + H+ (R01061, EC 1.2.1.12). Catalysed by glyceraldehyde 3-phosphate dehydrogenase (phosphorylating): gapA (Pan241w_25720).
4. D-Glyceraldehyde 3-phosphate <=> Glycerone phosphate. Reaction R01015.
5. D-Glyceraldehyde 3-phosphate + Glycerone phosphate <=> D-Fructose 1,6-bisphosphate. D-Fructose 1,6-bisphosphate <=> Glycerone phosphate + D-Glyceraldehyde 3-phosphate (R01068, EC 4.1.2.13). Catalysed by fructose-bisphosphate aldolase, class I: fda (Pan241w_42390); fructose-bisphosphate aldolase, class II: fba (Pan241w_10480).
6. D-Fructose 1,6-bisphosphate <=> D-Fructose 6-phosphate. Reaction R00762.
7. D-Fructose 6-phosphate + D-Glyceraldehyde 3-phosphate <=> D-Erythrose 4-phosphate + D-Xylulose 5-phosphate. Reaction R01067 (tktA, dxs_2), as in step 8 of reaction sequence 1.
8. D-Erythrose 4-phosphate + Glycerone phosphate <=> Sedoheptulose 1,7-bisphosphate. Sedoheptulose 1,7-bisphosphate <=> Glycerone phosphate + D-Erythrose 4-phosphate (R01829, EC 4.1.2.13). Catalysed by fructose-bisphosphate aldolase, class I: fda; fructose-bisphosphate aldolase, class II: fba.
9. From the product of step 7: D-Erythrose 4-phosphate + D-Fructose 6-phosphate <=> Sedoheptulose 7-phosphate + D-Glyceraldehyde 3-phosphate. Reaction R08575 (tal_1), as in step 7 of reaction sequence 1.
10. From the product of step 8: Sedoheptulose 1,7-bisphosphate <=> Sedoheptulose 7-phosphate. Reaction R01845.
11. Sedoheptulose 7-phosphate + D-Glyceraldehyde 3-phosphate <=> D-Ribose 5-phosphate + D-Xylulose 5-phosphate. Reaction R01641 (tktA, dxs_2), as in step 6 of reaction sequence 1.
12. D-Ribose 5-phosphate <=> D-Ribulose 5-phosphate. Reaction R01056 (ywlF_1, ywlF_2), as in step 5 of reaction sequence 1.
13. From the product of step 11: D-Xylulose 5-phosphate <=> D-Ribulose 5-phosphate. Reaction R01529 (rpe), as in step 4 of reaction sequence 1.
14. D-Ribulose 5-phosphate <=> D-Ribulose 1,5-bisphosphate. Reaction R01523.

Reaction sequence 7 (genes listed for only part of it)
1. Glycine <=> L-Serine. 5,10-Methylenetetrahydrofolate + Glycine + H2O <=> Tetrahydrofolate + L-Serine (R00945, EC 2.1.2.1). Catalysed by glycine hydroxymethyltransferase: glyA (Pan241w_23050).
2. L-Serine <=> Hydroxypyruvate. L-Serine + Glyoxylate <=> Hydroxypyruvate + Glycine (R00588, EC 2.6.1.45). Catalysed by alanine-glyoxylate transaminase / serine-glyoxylate transaminase / serine-pyruvate transaminase: pucG (Pan241w_48320).
3. Hydroxypyruvate <=> D-Glycerate. Reaction R01388.
4. D-Glycerate <=> 2-Phospho-D-glycerate. D-Glycerate + ATP <=> 2-Phospho-D-glycerate + ADP (R08572, EC 2.7.1.165). Catalysed by glycerate 2-kinase: ttuD (Pan241w_10410).
5. 2-Phospho-D-glycerate <=> Phosphoenolpyruvate. 2-Phospho-D-glycerate <=> Phosphoenolpyruvate + H2O (R00658, EC 4.2.1.11). Catalysed by enolase 1/2/3: eno_1 (Pan241w_33500), eno_2 (Pan241w_57600).
6. Phosphoenolpyruvate <=> Oxaloacetate. Reaction R00345.
7. Oxaloacetate <=> (S)-Malate. Reaction R00342 (mdh), as in step 4 of reaction sequence 5.
8. (S)-Malate <=> L-Malyl-CoA. Reaction R01256.
9. L-Malyl-CoA <=> Glyoxylate. Reaction R00473.
10. Glyoxylate <=> Glycine. Reaction R00588 (pucG), as in step 2 of reaction sequence 7.

Reaction sequence 8 (genes listed for only part of it)
1. D-Gluconic acid <=> 2-Dehydro-3-deoxy-D-gluconate. Reaction R01538.
2. 2-Dehydro-3-deoxy-D-gluconate <=> 2-Dehydro-3-deoxy-6-phospho-D-gluconate. ATP + 2-Dehydro-3-deoxy-D-gluconate <=> ADP + 2-Dehydro-3-deoxy-6-phospho-D-gluconate (R01541, EC 2.7.1.45). Catalysed by 2-dehydro-3-deoxygluconokinase: kdgK_2 (Pan241w_59760).
3. 2-Dehydro-3-deoxy-6-phospho-D-gluconate <=> D-Glyceraldehyde 3-phosphate + Pyruvate (R05605, EC 4.1.2.14). Catalysed by 2-dehydro-3-deoxyphosphogluconate aldolase / (4S)-4-hydroxy-2-oxoglutarate aldolase: kdgA (Pan241w_25080).
4. D-Glyceraldehyde 3-phosphate <=> 3-Phospho-D-glyceroyl phosphate. Reaction R01061 (gapA), as in step 3 of reaction sequence 6.
5. 3-Phospho-D-glyceroyl phosphate <=> 3-Phospho-D-glycerate. Reaction R01512 (pgk), as in step 2 of reaction sequence 6.

Reaction sequence 9 (genes listed for only part of it)
1. D-Ribulose 5-phosphate + Formaldehyde <=> D-arabino-Hex-3-ulose 6-phosphate (R05338, EC 4.1.2.43). Catalysed by 3-hexulose-6-phosphate synthase: hxlA (Pan241w_59640).
2. D-arabino-Hex-3-ulose 6-phosphate <=> D-Fructose 6-phosphate. Reaction R05339.
3. D-Fructose 6-phosphate <=> D-Fructose 1,6-bisphosphate. ATP + D-Fructose 6-phosphate <=> ADP + D-Fructose 1,6-bisphosphate (R00756, EC 2.7.1.11). Catalysed by ATP-dependent phosphofructokinase / diphosphate-dependent phosphofructokinase: pfp (Pan241w_03500), pfkA1_1 (Pan241w_23620), pfkA1_2 (Pan241w_29990).
4. D-Fructose 1,6-bisphosphate <=> D-Glyceraldehyde 3-phosphate. Reaction R01068 (fda, fba), as in step 5 of reaction sequence 6.

Further reactions
Acetyl-CoA <=> Malonyl-CoA. ATP + Acetyl-CoA + HCO3- <=> ADP + Orthophosphate + Malonyl-CoA (R00742, EC 6.4.1.2). Catalysed by acetyl-CoA carboxylase, biotin carboxylase subunit: accC (Pan241w_03490); acetyl-CoA carboxylase carboxyl transferase subunit beta: accD (Pan241w_25690); acetyl-CoA carboxylase biotin carboxyl carrier protein: accB (Pan241w_03480).
Propenoyl-CoA <=> Propanoyl-CoA. Propanoyl-CoA + NADP+ <=> Propenoyl-CoA + NADPH + H+ (R00919, EC 1.3.1.-). Catalysed by acrylyl-CoA reductase (NADPH): acuI (Pan241w_06470).
Acetoacetyl-CoA <=> Acetyl-CoA. 2 Acetyl-CoA <=> CoA + Acetoacetyl-CoA (R00238, EC 2.3.1.9). Catalysed by acetyl-CoA C-acetyltransferase: thlA (Pan241w_36220).
Oxaloacetate + Acetyl-CoA <=> Citrate. Citrate + CoA <=> Acetyl-CoA + H2O + Oxaloacetate (R00351, EC 2.3.3.1, 2.3.3.5). Catalysed by citrate synthase: citZ_2 (Pan241w_55170); 2-methylcitrate synthase: citZ_1 (Pan241w_47040).
2-Oxoglutarate <=> L-Glutamate. L-Glutamate + NADP+ + H2O <=> 2-Oxoglutarate + Ammonia + NADPH + H+ (R00248, EC 1.4.1.13, 1.4.1.3). Catalysed by glutamate dehydrogenase (NAD(P)+): gdhA (Pan241w_13980); glutamate synthase (NADPH) large chain: gltB_1 (Pan241w_09590); glutamate synthase (NADPH) small chain: gltB_2 (Pan241w_09600).
(S)-2-Hydroxyglutarate <=> 2-Oxoglutarate. (S)-2-Hydroxyglutarate + Quinone <=> 2-Oxoglutarate + Hydroquinone (R12217, EC 1.1.5.13). Catalysed by (S)-2-hydroxyglutarate dehydrogenase: lhgO (Pan241w_42650).
L-2-Aminoadipate 6-semialdehyde <=> L-2-Aminoadipate (R13037). Catalysed by L-aminoadipate-semialdehyde dehydrogenase: gabD (Pan241w_16630).
Phenylacetic acid <=> Phenylacetyl-CoA. ATP + Phenylacetic acid + CoA <=> AMP + Diphosphate + Phenylacetyl-CoA (R02539, EC 6.2.1.30). Catalysed by phenylacetate-CoA ligase: paaK (Pan241w_55090).
CO2 <=> Formylmethanofuran. Formylmethanofuran + 2 Oxidized ferredoxin + H2O <=> Methanofuran + 2 Reduced ferredoxin + CO2 + 2 H+ (R03015, EC 1.2.7.12). Catalysed by formylmethanofuran dehydrogenase subunit A: fhcA (Pan241w_38810); formylmethanofuran dehydrogenase subunit C: fhcC (Pan241w_21040).
Formylmethanofuran <=> 5-Formyl-5,6,7,8-tetrahydromethanopterin. Formylmethanofuran + 5,6,7,8-Tetrahydromethanopterin <=> Methanofuran + 5-Formyl-5,6,7,8-tetrahydromethanopterin (R03390, EC 2.3.1.101). Catalysed by formylmethanofuran--tetrahydromethanopterin N-formyltransferase: fhcD (Pan241w_39920).
5-Formyl-5,6,7,8-tetrahydromethanopterin <=> 5,10-Methenyltetrahydromethanopterin. 5,10-Methenyltetrahydromethanopterin + H2O <=> 5-Formyl-5,6,7,8-tetrahydromethanopterin + H+ (R03464, EC 3.5.4.27). Catalysed by methenyltetrahydromethanopterin cyclohydrolase: mch (Pan241w_13090).
Acetate <=> Acetyl-CoA. ATP + Acetate + CoA <=> AMP + Diphosphate + Acetyl-CoA (R00235, EC 6.2.1.1). Catalysed by acetyl-CoA synthetase: acsA (Pan241w_01610).
Formate + Tetrahydrofolate <=> 10-Formyltetrahydrofolate. Tetrahydrofolate + Formate + ATP <=> ADP + Orthophosphate + 10-Formyltetrahydrofolate (R00943, EC 6.3.4.3). Catalysed by formate--tetrahydrofolate ligase: fhs (Pan241w_48590).
10-Formyltetrahydrofolate <=> 5,10-Methenyltetrahydrofolate. 5,10-Methenyltetrahydrofolate + H2O <=> 10-Formyltetrahydrofolate + H+ (R01655, EC 3.5.4.9). Catalysed by methylenetetrahydrofolate dehydrogenase (NADP+) / methenyltetrahydrofolate cyclohydrolase: folD (Pan241w_40570).
5,10-Methenyltetrahydrofolate <=> 5,10-Methylenetetrahydrofolate. 5,10-Methylenetetrahydrofolate + NADP+ <=> 5,10-Methenyltetrahydrofolate + NADPH (R01220, EC 1.5.1.5). Catalysed by methylenetetrahydrofolate/methylenetetrahydromethanopterin dehydrogenase (NADP+): mtdA (Pan241w_11950); methylenetetrahydrofolate dehydrogenase (NADP+) / methenyltetrahydrofolate cyclohydrolase: folD.
5,10-Methylenetetrahydrofolate <=> 5-Methyltetrahydrofolate. 5-Methyltetrahydrofolate + NAD+ <=> 5,10-Methylenetetrahydrofolate + NADH + H+ (R07168, EC 1.5.1.54). Catalysed by methylenetetrahydrofolate reductase (NADH): metF (Pan241w_60760).
(2R)-3-Sulfolactate <=> 3-Sulfopyruvate. (2R)-3-Sulfolactate + NAD+ <=> 3-Sulfopyruvate + NADH + H+ (R07136, EC 1.1.1.37). Catalysed by malate dehydrogenase: mdh.
D-Galactonate <=> 2-Dehydro-3-deoxy-D-galactonate. D-Galactonate <=> 2-Dehydro-3-deoxy-D-galactonate + H2O (R03033, EC 4.2.1.6). Catalysed by galactonate dehydratase: dgoD_1 (Pan241w_23070).
D-Galacturonate <=> D-Tagaturonate (R01983, EC 5.3.1.12). Catalysed by glucuronate isomerase: uxaC (Pan241w_12870).
Oxaloacetate <=> Phosphoenolpyruvate. ATP + Oxaloacetate <=> ADP + Phosphoenolpyruvate + CO2 (R00341, EC 4.1.1.49). Catalysed by phosphoenolpyruvate carboxykinase (ATP): pckA (Pan241w_21070).
Thiosulfate <=> Tetrathionate. 2 Thiosulfate + 2 Ferricytochrome c <=> Tetrathionate + 2 Ferrocytochrome c (R00029, EC 1.8.2.2). Catalysed by thiosulfate dehydrogenase: soxA_2 (Pan241w_30950).
(Z)-But-2-ene-1,2,3-tricarboxylate <=> (2S,3R)-3-Hydroxybutane-1,2,3-tricarboxylate. (2S,3R)-3-Hydroxybutane-1,2,3-tricarboxylate <=> (Z)-But-2-ene-1,2,3-tricarboxylate + H2O (R04425, EC 4.2.1.99). Catalysed by aconitate hydratase A / 2-methylisocitrate dehydratase: acn.
Acetaldehyde <=> Acetate. Acetaldehyde + NAD+ + H2O <=> Acetate + NADH + H+ (R00710, EC 1.2.1.3). Catalysed by aldehyde dehydrogenase (NAD+): puuC (Pan241w_31230), feaB (Pan241w_39660).
Glycolate <=> Glyoxylate. Glycolate + Oxygen <=> Glyoxylate + Hydrogen peroxide (R00475, EC 1.1.3.15). Catalysed by glycolate dehydrogenase iron-sulfur subunit: lutA_2 (Pan241w_23760).
Glycolate <=> Glyoxylate. Glycolate + Acceptor <=> Glyoxylate + Reduced acceptor (R00476, EC 1.1.99.14). Catalysed by glycolate dehydrogenase iron-sulfur subunit: lutA_2.
Pyruvate <=> Phosphoenolpyruvate. ATP + Pyruvate <=> ADP + Phosphoenolpyruvate (R00200, EC 2.7.1.40). Catalysed by pyruvate kinase: pyk (Pan241w_48410), pykF (Pan241w_57370).
Phosphonoacetaldehyde <=> Acetaldehyde. Phosphonoacetaldehyde + H2O <=> Acetaldehyde + Orthophosphate (R00747, EC 3.11.1.1). Catalysed by phosphonoacetaldehyde hydrolase: phnX (Pan241w_01820).
Pyruvate <=> Acetyl-CoA. Pyruvate + CoA + NAD+ <=> Acetyl-CoA + CO2 + NADH + H+ (R00209, EC 1.2.1.104). Catalysed by pyruvate dehydrogenase E1 component: aceE (Pan241w_35280); dihydrolipoyl dehydrogenase: lpdA (Pan241w_35300), lpd (Pan241w_44620); pyruvate dehydrogenase E2 component (dihydrolipoyllysine-residue acetyltransferase): aceF (Pan241w_35290).
L-Glutamate <=> L-Glutamine. 2 L-Glutamate + NADP+ <=> L-Glutamine + 2-Oxoglutarate + NADPH + H+ (R00114, EC 1.4.1.13). Catalysed by glutamate synthase (NADPH) large chain: gltB_1; glutamate synthase (NADPH) small chain: gltB_2.
L-Glutamate <=> 2-Oxoglutarate. L-Glutamate + NAD+ + H2O <=> 2-Oxoglutarate + Ammonia + NADH + H+ (R00243, EC 1.4.1.3). Catalysed by glutamate dehydrogenase (NAD(P)+): gdhA.
2-Oxoglutarate <=> Succinyl-CoA. 2-Oxoglutarate + CoA + NAD+ <=> Succinyl-CoA + CO2 + NADH + H+ (R08549, EC 1.2.1.105). Catalysed by 2-oxoglutarate dehydrogenase E1 component: sucA (Pan241w_39930); dihydrolipoyl dehydrogenase: lpdA, lpd; 2-oxoglutarate dehydrogenase E2 component (dihydrolipoamide succinyltransferase): sucB (Pan241w_44610).
L-Glutamate <=> 4-Aminobutanoate. L-Glutamate <=> 4-Aminobutanoate + CO2 (R00261, EC 4.1.1.15). Catalysed by glutamate decarboxylase: gadB (Pan241w_57150).
L-Glutamyl-tRNA(Glu) <=> (S)-4-Amino-5-oxopentanoate. L-Glutamyl-tRNA(Glu) + NADPH + H+ <=> (S)-4-Amino-5-oxopentanoate + tRNA(Glu) + NADP+ (R04109, EC 1.2.1.70). Catalysed by glutamyl-tRNA reductase: hemA (Pan241w_21500).
(S)-4-Amino-5-oxopentanoate <=> 5-Aminolevulinate. 5-Aminolevulinate <=> (S)-4-Amino-5-oxopentanoate (R02272, EC 5.4.3.8). Catalysed by glutamate-1-semialdehyde 2,1-aminomutase: hemL_1 (Pan241w_42590), kat (Pan241w_44950), hemL_2 (Pan241w_46760).
5-Aminolevulinate <=> Porphobilinogen. 2 5-Aminolevulinate <=> Porphobilinogen + 2 H2O (R00036, EC 4.2.1.24). Catalysed by porphobilinogen synthase: hemB (Pan241w_44090).
Porphobilinogen <=> Hydroxymethylbilane. 4 Porphobilinogen + H2O <=> Hydroxymethylbilane + 4 Ammonia (R00084, EC 2.5.1.61). Catalysed by hydroxymethylbilane synthase: hemC (Pan241w_55180).
Hydroxymethylbilane <=> Uroporphyrinogen III. Hydroxymethylbilane <=> Uroporphyrinogen III + H2O (R03165, EC 4.2.1.75). Catalysed by uroporphyrinogen III methyltransferase / synthase: nasF (Pan241w_54770).
Uroporphyrinogen III <=> Precorrin 2. 2 S-Adenosyl-L-methionine + Uroporphyrinogen III <=> 2 S-Adenosyl-L-homocysteine + Precorrin 2 (R03194, EC 2.1.1.107). Catalysed by uroporphyrinogen III methyltransferase / synthase: nasF.
Isocitrate <=> 2-Oxoglutarate. Isocitrate + NAD+ <=> 2-Oxoglutarate + CO2 + NADH + H+ (R00709, EC 1.1.1.41). Catalysed by isocitrate dehydrogenase (NAD+): icd (Pan241w_60490).
3-Phospho-D-glycerate <=> 3-Phosphonooxypyruvate. 3-Phospho-D-glycerate + NAD+ <=> 3-Phosphonooxypyruvate + NADH + H+ (R01513, EC 1.1.1.95). Catalysed by D-3-phosphoglycerate dehydrogenase / 2-oxoglutarate reductase: serA_2 (Pan241w_04610), hprA_1 (Pan241w_43130).
D-Fructose 6-phosphate <=> D-Fructose 1,6-bisphosphate. Diphosphate + D-Fructose 6-phosphate <=> Orthophosphate + D-Fructose 1,6-bisphosphate (R00764, EC 2.7.1.90). Catalysed by ATP-dependent phosphofructokinase / diphosphate-dependent phosphofructokinase: pfp, pfkA1_1, pfkA1_2.
D-Ribose 5-phosphate <=> 5-Phospho-alpha-D-ribose 1-diphosphate. ATP + D-Ribose 5-phosphate <=> AMP + 5-Phospho-alpha-D-ribose 1-diphosphate (R01049, EC 2.7.6.1). Catalysed by ribose-phosphate pyrophosphokinase: prs_1 (Pan241w_34090), prs_2 (Pan241w_42940).
L-Serine <=> O-Acetyl-L-serine. L-Serine + Acetyl-CoA <=> O-Acetyl-L-serine + CoA (R00586, EC 2.3.1.30). Catalysed by serine O-acetyltransferase: cysE_1 (Pan241w_32070), cysE_2 (Pan241w_55380).
Hydrogen sulfide + O-Acetyl-L-serine <=> Acetate + L-Cysteine. O-Acetyl-L-serine + Hydrogen sulfide <=> L-Cysteine + Acetate (R00897, EC 2.5.1.47). Catalysed by cysteine synthase: cysK (Pan241w_59560).
L-Serine <=> 5,10-Methylenetetrahydromethanopterin. L-Serine + 5,6,7,8-Tetrahydromethanopterin <=> 5,10-Methylenetetrahydromethanopterin + Glycine + H2O (R09099, EC 2.1.2.1). Catalysed by glycine hydroxymethyltransferase: glyA.
5,10-Methylenetetrahydromethanopterin <=> 5,10-Methenyltetrahydromethanopterin. 5,10-Methylenetetrahydromethanopterin + NADP+ <=> 5,10-Methenyltetrahydromethanopterin + NADPH (R08059, EC 1.5.1.-). Catalysed by methylenetetrahydrofolate/methylenetetrahydromethanopterin dehydrogenase (NADP+): mtdA.
alpha-D-Glucose 6-phosphate <=> beta-D-Fructose 6-phosphate (R02740, EC 5.3.1.9). Catalysed by glucose-6-phosphate isomerase: pgi.
Formylmethanofuran <=> Formate. Formylmethanofuran + H2O <=> Formate + Methanofuran (R08060, EC 1.2.7.12). Catalysed by formylmethanofuran dehydrogenase subunit A: fhcA; formylmethanofuran dehydrogenase subunit C: fhcC.
Formaldehyde <=> 5,10-Methylenetetrahydromethanopterin. 5,6,7,8-Tetrahydromethanopterin + Formaldehyde <=> 5,10-Methylenetetrahydromethanopterin + H2O (R08058, EC 4.2.1.147). Catalysed by 5,6,7,8-tetrahydromethanopterin hydro-lyase: fae_1 (Pan241w_11940), fae_2 (Pan241w_49020).
L-2,4-Diaminobutanoate <=> 1,3-Diaminopropane. L-2,4-Diaminobutanoate <=> 1,3-Diaminopropane + CO2 (R07650, EC 4.1.1.86). Catalysed by L-2,4-diaminobutyrate decarboxylase: ddc (Pan241w_34480).
Ammonia <=> L-Glutamine. ATP + L-Glutamate + Ammonia <=> ADP + Orthophosphate + L-Glutamine (R00253, EC 6.3.1.2). Catalysed by glutamine synthetase: glnA_1 (Pan241w_06110), glnA_2 (Pan241w_07900), glnA_3 (Pan241w_40760).
Hydrogen sulfide <=> Polysulfide. n Hydrogen sulfide + n Quinone <=> Polysulfide + n Hydroquinone (R10152, EC 1.8.5.4). Catalysed by sulfide:quinone oxidoreductase: fccB (Pan241w_30970).
Carbamoyl phosphate <=> Ammonia + CO2. ATP + Ammonia + HCO3- <=> ADP + Carbamoyl phosphate + H2O (R00150, EC 2.7.2.2). Catalysed by carbamate kinase: arcC1 (Pan241w_41750).
UDP-glucose <=> UDP-glucuronate. UDP-glucose + H2O + 2 NAD+ <=> UDP-glucuronate + 2 NADH + 2 H+ (R00286, EC 1.1.1.22). Catalysed by UDPglucose 6-dehydrogenase: tuaD (Pan241w_25340).
Ethanol <=> Acetaldehyde. Ethanol + NAD+ <=> Acetaldehyde + NADH + H+ (R00754, EC 1.1.1.1). Catalysed by alcohol dehydrogenase, propanol-preferring: adh (Pan241w_39150).
D-Fructose 1-phosphate <=> Glycerone phosphate. D-Fructose 1-phosphate <=> Glycerone phosphate + D-Glyceraldehyde (R02568, EC 4.1.2.13). Catalysed by fructose-bisphosphate aldolase, class I: fda; fructose-bisphosphate aldolase, class II: fba.
alpha-D-Glucose <=> beta-D-Glucose (R01602, EC 5.1.3.3). Catalysed by aldose 1-epimerase: galM (Pan241w_02860), mro_1 (Pan241w_10070), mro_2 (Pan241w_39610).
beta-D-Glucose <=> D-Glucono-1,5-lactone. beta-D-Glucose + NAD+ <=> D-Glucono-1,5-lactone + NADH + H+ (R01520, EC 1.1.1.47). Catalysed by glucose 1-dehydrogenase: ycdF (Pan241w_56400).
D-Glucono-1,5-lactone <=> D-Gluconic acid. D-Glucono-1,5-lactone + H2O <=> D-Gluconic acid (R01519, EC 3.1.1.17). Catalysed by gluconolactonase: gnl_1 (Pan241w_02380), gnl_2 (Pan241w_03310), gnl_3 (Pan241w_11760), gnl_5 (Pan241w_27360), gnl_7 (Pan241w_44600).
beta-D-Glucose <=> D-Glucono-1,5-lactone. beta-D-Glucose + NADP+ <=> D-Glucono-1,5-lactone + NADPH + H+ (R01521, EC 1.1.1.47). Catalysed by glucose 1-dehydrogenase: ycdF.
beta-D-Glucose <=> beta-D-Glucose 6-phosphate. ATP + beta-D-Glucose <=> ADP + beta-D-Glucose 6-phosphate (R01600, EC 2.7.1.2). Catalysed by glucokinase: glkA (Pan241w_47950), glcK (Pan241w_56300).
alpha-D-Glucose <=> alpha-D-Glucose 6-phosphate. ATP + alpha-D-Glucose <=> ADP + alpha-D-Glucose 6-phosphate (R01786, EC 2.7.1.2). Catalysed by glucokinase: glkA, glcK.
D-Glucose 1-phosphate <=> alpha-D-Glucose 6-phosphate (R00959, EC 5.4.2.2). Catalysed by phosphoglucomutase: pgcA (Pan241w_08820).
Benzoyl phosphate <=> Benzoate. Benzoyl phosphate + H2O <=> Benzoate + Orthophosphate (R01421, EC 3.6.1.7). Catalysed by acylphosphatase: yccX (Pan241w_40310).
D-Glucuronate <=> D-Fructuronate (R01482, EC 5.3.1.12). Catalysed by glucuronate isomerase: uxaC.
O-Phospho-L-homoserine <=> L-Threonine. O-Phospho-L-homoserine + H2O <=> L-Threonine + Orthophosphate (R01466, EC 4.2.3.1). Catalysed by threonine synthase: thrC_1 (Pan241w_16410), thrC_2 (Pan241w_19160), thrC_3 (Pan241w_59610).
L-Homoserine <=> L-Aspartate 4-semialdehyde. L-Homoserine + NAD+ <=> L-Aspartate 4-semialdehyde + NADH + H+ (R01773, EC 1.1.1.3). Catalysed by homoserine dehydrogenase: hom (Pan241w_04590).
L-Homoserine <=> L-Aspartate 4-semialdehyde. L-Homoserine + NADP+ <=> L-Aspartate 4-semialdehyde + NADPH + H+ (R01775, EC 1.1.1.3). Catalysed by homoserine dehydrogenase: hom.
L-Homoserine <=> O-Succinyl-L-homoserine. Succinyl-CoA + L-Homoserine <=> CoA + O-Succinyl-L-homoserine (R01777, EC 2.3.1.46). Catalysed by homoserine O-acetyltransferase/O-succinyltransferase: metX (Pan241w_46160).
L-Rhamnulose <=> L-Rhamnulose 1-phosphate. ATP + L-Rhamnulose <=> ADP + L-Rhamnulose 1-phosphate (R03014, EC 2.7.1.5). Catalysed by rhamnulokinase: rhaB (Pan241w_33590).
(S)-Lactate <=> Pyruvate. (S)-Lactate + NAD+ <=> Pyruvate + NADH + H+ (R00703, EC 1.1.1.27). Catalysed by L-lactate dehydrogenase: ldh (Pan241w_50140).
L-Rhamnonate <=> 2-Dehydro-3-deoxy-L-rhamnonate. L-Rhamnonate <=> 2-Dehydro-3-deoxy-L-rhamnonate + H2O (R03774, EC 4.2.1.90). Catalysed by L-rhamnonate dehydratase: rhmD_2 (Pan241w_39060).
epsilon-Caprolactone <=> 6-Hydroxyhexanoic acid. epsilon-Caprolactone + H2O <=> 6-Hydroxyhexanoic acid (R03751, EC 3.1.1.17). Catalysed by gluconolactonase: gnl_1, gnl_2, gnl_3, gnl_5, gnl_7.
LL-2,6-Diaminoheptanedioate <=> meso-2,6-Diaminoheptanedioate (R02735, EC 5.1.1.7). Catalysed by diaminopimelate epimerase: dapF (Pan241w_56360).
meso-2,6-Diaminoheptanedioate <=> L-Lysine. meso-2,6-Diaminoheptanedioate <=> L-Lysine + CO2 (R00451, EC 4.1.1.20). Catalysed by diaminopimelate decarboxylase: lysA (Pan241w_23160).
L-Fuculose 1-phosphate <=> (S)-Lactaldehyde + Glycerone phosphate. L-Fuculose 1-phosphate <=> Glycerone phosphate + (S)-Lactaldehyde (R02262, EC 4.1.2.17). Catalysed by L-fuculose-phosphate aldolase: mtnB (Pan241w_50130).
D-Allose 6-phosphate <=> D-Allulose 6-phosphate (R09030, EC 5.3.1.6). Catalysed by ribose 5-phosphate isomerase B: ywlF_1, ywlF_2.
2-Aminoethylphosphonate <=> Phosphonoacetaldehyde. 2-Aminoethylphosphonate + Pyruvate <=> Phosphonoacetaldehyde + L-Alanine (R04152, EC 2.6.1.37). Catalysed by 2-aminoethylphosphonate-pyruvate transaminase: phnW (Pan241w_01810).
O-Phospho-L-serine <=> 3-Phosphonooxypyruvate. O-Phospho-L-serine + 2-Oxoglutarate <=> 3-Phosphonooxypyruvate + L-Glutamate (R04173, EC 2.6.1.52). Catalysed by phosphoserine aminotransferase: serC (Pan241w_34080).
2,3,4,5-Tetrahydrodipicolinate <=> (2S,4S)-4-Hydroxy-2,3,4,5-tetrahydrodipicolinate. 2,3,4,5-Tetrahydrodipicolinate + NAD+ + H2O <=> (2S,4S)-4-Hydroxy-2,3,4,5-tetrahydrodipicolinate + NADH + H+ (R04198, EC 1.17.1.8). Catalysed by 4-hydroxy-tetrahydrodipicolinate reductase: dapB (Pan241w_05580).
2,3,4,5-Tetrahydrodipicolinate <=> (2S,4S)-4-Hydroxy-2,3,4,5-tetrahydrodipicolinate. 2,3,4,5-Tetrahydrodipicolinate + NADP+ + H2O <=> (2S,4S)-4-Hydroxy-2,3,4,5-tetrahydrodipicolinate + NADPH + H+ (R04199, EC 1.17.1.8). Catalysed by 4-hydroxy-tetrahydrodipicolinate reductase: dapB.
Protoanemonin <=> cis-Acetylacrylate. Protoanemonin + H2O <=> cis-Acetylacrylate (R05510, EC 3.1.1.45). Catalysed by carboxymethylenebutenolidase: clcD (Pan241w_34970).
N-Succinyl-LL-2,6-diaminoheptanedioate <=> N-Succinyl-2-L-amino-6-oxoheptanedioate. N-Succinyl-LL-2,6-diaminoheptanedioate + 2-Oxoglutarate <=> N-Succinyl-2-L-amino-6-oxoheptanedioate + L-Glutamate (R04475, EC 2.6.1.17). Catalysed by acetylornithine/N-succinyldiaminopimelate aminotransferase: argD (Pan241w_44080).
cis-4-Carboxymethylenebut-2-en-4-olide <=> 2-Maleylacetate. cis-4-Carboxymethylenebut-2-en-4-olide + H2O <=> 2-Maleylacetate (R03893, EC 3.1.1.45). Catalysed by carboxymethylenebutenolidase: clcD.
Chloroacetaldehyde <=> Chloroacetic acid. Chloroacetaldehyde + NAD+ + H2O <=> Chloroacetic acid + NADH + H+ (R05286, EC 1.2.1.3). Catalysed by aldehyde dehydrogenase (NAD+): puuC, feaB.
trans-3-Chloro-2-propene-1-ol <=> trans-3-Chloroallyl aldehyde. trans-3-Chloro-2-propene-1-ol + NAD+ <=> trans-3-Chloroallyl aldehyde + NADH + H+ (R05233, EC 1.1.1.1). Catalysed by alcohol dehydrogenase, propanol-preferring: adh.
trans-3-Chloroallyl aldehyde <=> trans-3-Chloroacrylic acid. trans-3-Chloroallyl aldehyde + H2O <=> trans-3-Chloroacrylic acid + 2 H+ (R05237, EC 1.2.1.3). Catalysed by aldehyde dehydrogenase (NAD+): puuC, feaB.
cis-3-Chloro-2-propene-1-ol <=> cis-3-Chloroallyl aldehyde. cis-3-Chloro-2-propene-1-ol + NAD+ <=> cis-3-Chloroallyl aldehyde + NADH + H+ (R05234, EC 1.1.1.1). Catalysed by alcohol dehydrogenase, propanol-preferring: adh.
cis-3-Chloroallyl aldehyde <=> cis-3-Chloroacrylic acid. cis-3-Chloroallyl aldehyde + H2O <=> cis-3-Chloroacrylic acid + 2 H+ (R05238, EC 1.2.1.3). Catalysed by aldehyde dehydrogenase (NAD+): puuC, feaB.
cis-2-Chloro-4-carboxymethylenebut-2-en-1,4-olide <=> 2-Chloromaleylacetate. cis-2-Chloro-4-carboxymethylenebut-2-en-1,4-olide + H2O <=> 2-Chloromaleylacetate (R05511, EC 3.1.1.45). Catalysed by carboxymethylenebutenolidase: clcD.
trans-4-Carboxymethylenebut-2-en-4-olide <=> 2-Maleylacetate. trans-4-Carboxymethylenebut-2-en-4-olide + H2O <=> 2-Maleylacetate (R06838, EC 3.1.1.45). Catalysed by carboxymethylenebutenolidase: clcD.
2,5-Dichloro-carboxymethylenebut-2-en-4-olide <=> 2,5-Dichloro-4-oxohex-2-enedioate. 2,5-Dichloro-carboxymethylenebut-2-en-4-olide + H2O <=> 2,5-Dichloro-4-oxohex-2-enedioate (R06835, EC 3.1.1.45). Catalysed by carboxymethylenebutenolidase: clcD.
1-Hydroxymethylnaphthalene <=> 1-Naphthaldehyde. 1-Hydroxymethylnaphthalene + NAD+ <=> 1-Naphthaldehyde + NADH + H+ (R06917, EC 1.1.1.1). Catalysed by alcohol dehydrogenase, propanol-preferring: adh.
(2-Naphthyl)methanol <=> 2-Naphthaldehyde. (2-Naphthyl)methanol + NAD+ <=> 2-Naphthaldehyde + NADH + H+ (R06927, EC 1.1.1.1). Catalysed by alcohol dehydrogenase, propanol-preferring: adh.
5-Fluoromuconolactone <=> 2-Maleylacetate. 5-Fluoromuconolactone + H2O <=> 2-Maleylacetate + Hydrofluoric acid (R08120, EC 3.1.1.45). Catalysed by carboxymethylenebutenolidase: clcD.
4-Fluoromuconolactone <=> 2-Maleylacetate. 4-Fluoromuconolactone + H2O <=> 2-Maleylacetate + Hydrofluoric acid (R08121, EC 3.1.1.45). Catalysed by carboxymethylenebutenolidase: clcD.
2,3,5-Trichlorodienelactone <=> 2,3,5-Trichloromaleylacetate. 2,3,5-Trichlorodienelactone + H2O <=> 2,3,5-Trichloromaleylacetate (R09136, EC 3.1.1.45). Catalysed by carboxymethylenebutenolidase: clcD.
3-Chloro-2-methyldienelactone <=> 3-Chloro-2-methylmaleylacetate. 3-Chloro-2-methyldienelactone + H2O <=> 3-Chloro-2-methylmaleylacetate (R09220, EC 3.1.1.45). Catalysed by carboxymethylenebutenolidase: clcD.
2-Chloro-5-methyl-cis-dienelactone <=> 2-Chloro-5-methylmaleylacetate. 2-Chloro-5-methyl-cis-dienelactone + H2O <=> 2-Chloro-5-methylmaleylacetate (R09222, EC 3.1.1.45). Catalysed by carboxymethylenebutenolidase: clcD.
1-Keto-D-chiro-inositol <=> 2,4,6/3,5-Pentahydroxycyclohexanone (R09952, EC 5.3.99.11). Catalysed by 2-keto-myo-inositol isomerase: iolI_3 (Pan241w_57690).

Other genes on the map
fucU (Pan241w_14420): L-fucose mutarotase [K02431; EC 5.1.3.29]

This pathway is Microbial metabolism in diverse environments - Gimesia alba.
KEGG pathway gaz01120
Class: Pathway map

Modules complete in this genome
Ectoine biosynthesis, aspartate => ectoine (M00033)
Pentose phosphate pathway (Pentose phosphate cycle) (M00004)
Pentose phosphate pathway, oxidative phase, glucose-6P => ribulose-5P (M00006)
Pentose phosphate pathway, non-oxidative phase, fructose-6P => ribose-5P (M00007)
Assimilatory sulfate reduction, sulfate => H2S (M00176)
Phosphate acetyltransferase-acetate kinase pathway, acetyl-CoA => acetate (M00579)
